C_beijerinckii_791 (DriesClose/Validation-PaRMMoSaHN): glycolysis II (from fructose 6-phosphate)
Organism: an organism or community that the file does not name
39 reactions and 17 genes.

reaction | equation | compartment | EC | gene rule | PMID
2-phospho-D-glycerate hydro-lyase (phosphoenolpyruvate-forming) | 2-Phospho-D-glycerate ⇌ H2O + Phosphoenolpyruvate | cytosol | 4.2.1.11 | HFBJIN_03275 or HFBJIN_14035 | -
ATP:pyruvate 2-O-phosphotransferase | H+ + ADP + Phosphoenolpyruvate → Pyruvate + ATP | cytosol | 2.7.1.40 | HFBJIN_02740 or HFBJIN_24670 | -
ATP:pyruvate,water phosphotransferase | H2O + Pyruvate + ATP → Phosphate + 3 H+ + AMP + Phosphoenolpyruvate | cytosol | 2.7.9.2 | - | -
GTP:pyruvate 2-O-phosphotransferase | H+ + Phosphoenolpyruvate + GDP → Pyruvate + GTP | cytosol | 2.7.1.40 | HFBJIN_02740 or HFBJIN_24670 | -
CTP:pyruvate 2-O-phosphotransferase | H+ + Phosphoenolpyruvate + CDP → Pyruvate + CTP | cytosol | 2.7.1.40 | HFBJIN_02740 or HFBJIN_24670 | -
CTP:D-fructose-6-phosphate 1-phosphotransferase | CTP + D-fructose-6-phosphate → H+ + CDP + D-fructose-1,6-bisphosphate | cytosol | 2.7.1.11 | HFBJIN_05430 or HFBJIN_24675 | -
D-Fructose-1,6-bisphosphate 1-phosphohydrolase | H2O + D-fructose-1,6-bisphosphate → Phosphate + D-fructose-6-phosphate | cytosol | 3.1.3.11 | HFBJIN_12860 or HFBJIN_23085 | -
ATP:D-fructose-6-phosphate 1-phosphotransferase | ATP + D-fructose-6-phosphate → H+ + ADP + D-fructose-1,6-bisphosphate | cytosol | 2.7.1.11 | HFBJIN_05430 or HFBJIN_24675 | -
D-fructose-1,6-bisphosphate D-glyceraldehyde-3-phosphate-lyase (glycerone-phosphate-forming) | D-fructose-1,6-bisphosphate ⇌ Glycerone-phosphate + Glyceraldehyde3-phosphate | cytosol | 4.1.2.13, 4.1.2.7 | HFBJIN_09820 or HFBJIN_15810 or HFBJIN_23135 | -
D-glyceraldehyde-3-phosphate aldose-ketose-isomerase | Glyceraldehyde3-phosphate ⇌ Glycerone-phosphate | cytosol | 5.3.1.1 | HFBJIN_03260 | -
Sedoheptulose 1,7-bisphosphate D-glyceraldehyde-3-phosphate-lyase | Sedoheptulose 1,7-bisphosphate ⇌ Glycerone-phosphate + D-Erythrose4-phosphate | cytosol | 4.1.2.13, 4.1.2.7 | HFBJIN_09820 or HFBJIN_15810 or HFBJIN_23135 | -
D-Fructose 1-phosphate D-glyceraldehyde-3-phosphate-lyase | D-fructose-1-phosphate ⇌ Glycerone-phosphate + D-Glyceraldehyde | cytosol | 4.1.2.13, 4.1.2.7 | HFBJIN_09820 or HFBJIN_15810 or HFBJIN_23135 | -
beta-D-fructose-1,6-bisphosphate D-glyceraldehyde-3-phosphate-lyase (glycerone-phosphate-forming) | 1,6-di-O-phosphonato-beta-D-fructofuranose ⇌ Glycerone-phosphate + Glyceraldehyde3-phosphate | cytosol | 4.1.2.13, 4.1.2.7 | HFBJIN_09820 or HFBJIN_15810 or HFBJIN_23135 | -
D-Glyceraldehyde-3-phosphate:NAD+ oxidoreductase(phosphorylating) | Phosphate + NAD + Glyceraldehyde3-phosphate ⇌ H+ + NADH + 1,3-Bisphospho-D-glycerate | cytosol | 1.2.1.12 | HFBJIN_03250 | -
ATP:3-phospho-D-glycerate 1-phosphotransferase | ATP + 3-Phosphoglycerate ⇌ ADP + 1,3-Bisphospho-D-glycerate | cytosol | 2.7.2.3 | HFBJIN_03255 | -
UTP:D-fructose-6-phosphate 1-phosphotransferase | UTP + D-fructose-6-phosphate → H+ + UDP + D-fructose-1,6-bisphosphate | cytosol | 2.7.1.11 | HFBJIN_05430 or HFBJIN_24675 | -
ITP:D-fructose-6-phosphate 1-phosphotransferase | ITP + D-fructose-6-phosphate → H+ + IDP + D-fructose-1,6-bisphosphate | cytosol | 2.7.1.11 | HFBJIN_05430 or HFBJIN_24675 | -
ITP:pyruvate 2-O-phosphotransferase | H+ + Phosphoenolpyruvate + IDP → Pyruvate + ITP | cytosol | 2.7.1.40 | HFBJIN_02740 or HFBJIN_24670 | -
ITP:Sedoheptulose 7-phosphate 1-phosphotransferase | ITP + Sedoheptulose7-phosphate → H+ + IDP + Sedoheptulose 1,7-bisphosphate | cytosol | 2.7.1.11 | HFBJIN_05430 or HFBJIN_24675 | -
ITP:D-Tagatose 6-phosphate 1-phosphotransferase | ITP + D-Tagatose 6-phosphate → H+ + IDP + D-Tagatose 1,6-biphosphate | cytosol | 2.7.1.11 | HFBJIN_05430 or HFBJIN_24675 | -
ITP:D-fructose-6-phosphate 1-phosphotransferase | ITP + 6-O-phosphonato-beta-D-fructofuranose → H+ + IDP + 1,6-di-O-phosphonato-beta-D-fructofuranose | cytosol | 2.7.1.11 | HFBJIN_05430 or HFBJIN_24675 | -
beta-D-Fructose 1,6-bisphosphate 1-phosphohydrolase | H2O + 1,6-di-O-phosphonato-beta-D-fructofuranose → Phosphate + 6-O-phosphonato-beta-D-fructofuranose | cytosol | 3.1.3.11 | HFBJIN_12860 or HFBJIN_23085 | -
CTP:D-fructose-6-phosphate 1-phosphotransferase | CTP + 6-O-phosphonato-beta-D-fructofuranose → H+ + CDP + 1,6-di-O-phosphonato-beta-D-fructofuranose | cytosol | 2.7.1.11 | HFBJIN_05430 or HFBJIN_24675 | -
Fructose-bisphosphatase | H2O + 1,6-di-O-phosphonato-beta-D-fructofuranose → Phosphate + D-fructose-6-phosphate | cytosol | 3.1.3.11 | HFBJIN_12860 or HFBJIN_23085 | -
UTP:D-fructose-6-phosphate 1-phosphotransferase | UTP + 6-O-phosphonato-beta-D-fructofuranose → H+ + UDP + 1,6-di-O-phosphonato-beta-D-fructofuranose | cytosol | 2.7.1.11 | HFBJIN_05430 or HFBJIN_24675 | -
ATP:D-fructose-6-phosphate 1-phosphotransferase | ATP + 6-O-phosphonato-beta-D-fructofuranose → H+ + ADP + 1,6-di-O-phosphonato-beta-D-fructofuranose | cytosol | 2.7.1.11 | HFBJIN_05430 or HFBJIN_24675 | -
CTP:Sedoheptulose 7-phosphate 1-phosphotransferase | CTP + Sedoheptulose7-phosphate → H+ + CDP + Sedoheptulose 1,7-bisphosphate | cytosol | 2.7.1.11 | HFBJIN_05430 or HFBJIN_24675 | -
CTP:D-Tagatose 6-phosphate 1-phosphotransferase | CTP + D-Tagatose 6-phosphate → H+ + CDP + D-Tagatose 1,6-biphosphate | cytosol | 2.7.1.11 | HFBJIN_05430 or HFBJIN_24675 | -
UTP:pyruvate 2-O-phosphotransferase | H+ + UDP + Phosphoenolpyruvate → Pyruvate + UTP | cytosol | 2.7.1.40 | HFBJIN_02740 or HFBJIN_24670 | -
UTP:Sedoheptulose 7-phosphate 1-phosphotransferase | UTP + Sedoheptulose7-phosphate → H+ + UDP + Sedoheptulose 1,7-bisphosphate | cytosol | 2.7.1.11 | HFBJIN_05430 or HFBJIN_24675 | -
UTP:D-Tagatose 6-phosphate 1-phosphotransferase | UTP + D-Tagatose 6-phosphate → H+ + UDP + D-Tagatose 1,6-biphosphate | cytosol | 2.7.1.11 | HFBJIN_05430 or HFBJIN_24675 | -
dATP:pyruvate 2-O-phosphotransferase | H+ + Phosphoenolpyruvate + dADP → Pyruvate + dATP | cytosol | 2.7.1.40 | HFBJIN_02740 or HFBJIN_24670 | -
dGTP:pyruvate 2-O-phosphotransferase | H+ + Phosphoenolpyruvate + dGDP → Pyruvate + dGTP | cytosol | 2.7.1.40 | HFBJIN_02740 or HFBJIN_24670 | -
NTP:pyruvate O2-phosphotransferase | H+ + Phosphoenolpyruvate + NDP → Pyruvate + NTP | cytosol | 2.7.1.40 | HFBJIN_02740 or HFBJIN_24670 | -
2,3-bisphospho-D-glycerate 2-phosphohydrolase | H2O + DPG → Phosphate + 2 H+ + 3-Phosphoglycerate | cytosol | 5.4.2.11, 3.1.3.13 | HFBJIN_09090 | -
2-Phospho-D-glycerate 2,3-phosphomutase | 2-Phospho-D-glycerate ⇌ 3-Phosphoglycerate | cytosol | 5.4.2.12 | HFBJIN_03265 or HFBJIN_09090 | -
ATP:Sedoheptulose 7-phosphate 1-phosphotransferase | ATP + Sedoheptulose7-phosphate → H+ + ADP + Sedoheptulose 1,7-bisphosphate | cytosol | 2.7.1.11 | HFBJIN_05430 or HFBJIN_24675 | -
ATP:D-tagatose-6-phosphate 1-phosphotransferase | ATP + D-Tagatose 6-phosphate → H+ + ADP + D-Tagatose 1,6-biphosphate | cytosol | 2.7.1.11 | HFBJIN_05430 or HFBJIN_09520 or HFBJIN_24675 | -
3-Phospho-D-erythronate hydro-lyase | 3-Phospho-D-erythronate ⇌ H2O + Phosphoenol-4-deoxy-3-tetrulosonate | cytosol | 4.2.1.11 | HFBJIN_03275 or HFBJIN_14035 | -

Genes: HFBJIN_02740, HFBJIN_24670, HFBJIN_03275, HFBJIN_14035, HFBJIN_05430, HFBJIN_24675, HFBJIN_12860, HFBJIN_23085, HFBJIN_03260, HFBJIN_03250, HFBJIN_09820, HFBJIN_15810, HFBJIN_23135, HFBJIN_03255, HFBJIN_09090, HFBJIN_03265, HFBJIN_09520